# Cardiolipin Biosynthesis CL(11:0/14:0/i-18:0/i-18:0) (SMP0258662, PW260456)

Organism: Mus musculus
Category: Metabolite Pathway / Metabolic
Propagated by homology from PW185956

## Reactions among these elements
1. Dihydroxyacetone phosphate + NADH => Glycerol 3-phosphate + NAD; catalyst: Glycerol-3-phosphate dehydrogenase [NAD(+)], cytoplasmic (Gpd1)

## Proteins
Glycerol-3-phosphate dehydrogenase [NAD(+)], cytoplasmic (Gpd1, P13707); Glycerol-3-phosphate dehydrogenase [NAD(+)], cytoplasmic (Gpd1, Q5DTS5); 1-Acyl-sn-glycerol-3-phosphate acyltransferase epsilon (Agpat5, Q9D1E8); 1-acyl-sn-glycerol-3-phosphate acyltransferase epsilon (Agpat5, Q8CGN6); Phosphatidate cytidylyltransferase 2 (Cds2, Q99L43); Phosphatidate cytidylyltransferase 2 (Cds2, Q6NSU1); CDP-diacylglycerol--glycerol-3-phosphate 3-phosphatidyltransferase, mitochondrial (Pgs1, Q8BHF7); CDP-diacylglycerol--glycerol-3-phosphate 3-phosphatidyltransferase, mitochondrial (Pgs1, Q8R4R7); Phosphatidylglycerophosphatase and protein-tyrosine phosphatase 1 (Ptpmt1, Q66GT5); Phosphatidylglycerophosphatase and protein-tyrosine phosphatase 1 (Ptpmt1, Q9D622); Glycerol-3-phosphate acyltransferase; Cardiolipin synthase

## Genes in the diagram
Gpam, Crls1

## Metabolites
CDP-DG(i-18:0/i-18:0); Coenzyme A; Cytidine monophosphate; Cytidine triphosphate; Dihydroxyacetone phosphate; Glycerol 3-phosphate; Hydrogen Ion; NAD; NADH; PG(16:0/16:0); Phosphate; Pyrophosphate; Tetradecanoyl-CoA ; Undecanoyl-CoA; Water

## Description
Cardiolipin (CL) is an important component of the inner mitochondrial membrane where it constitutes about 20% of the total lipid composition. It is essential for the optimal function of numerous enzymes that are involved in mitochondrial energy metabolism (Wikipedia). Cardiolipin biosynthesis occurs mainly in the mitochondria, but there also exists an alternative synthesis route for CDP-diacylglycerol that takes place in the endoplasmic reticulum. This second route may supplement this pathway. All membrane-localized enzymes are coloured dark green in the image. First, dihydroxyacetone phosphate (or glycerone phosphate) from glycolysis is used by the cytosolic enzyme glycerol-3-phosphate dehydrogenase [NAD(+)] to synthesize sn-glycerol 3-phosphate. Second, the mitochondrial outer membrane enzyme glycerol-3-phosphate acyltransferase esterifies an acyl-group to the sn-1 position of sn-glycerol 3-phosphate to form 1-acyl-sn-glycerol 3-phosphate (lysophosphatidic acid or LPA). Third, the enzyme 1-acyl-sn-glycerol-3-phosphate acyltransferase converts LPA into phosphatidic acid (PA or 1,2-diacyl-sn-glycerol 3-phosphate) by esterifying an acyl-group to the sn-2 position of the glycerol backbone. PA is then transferred to the inner mitochondrial membrane to continue cardiolipin synthesis. Fourth, magnesium-dependent phosphatidate cytidylyltransferase catalyzes the conversion of PA into CDP-diacylglycerol. Fifth, CDP-diacylglycerol--glycerol-3-phosphate 3-phosphatidyltransferase synthesizes phosphatidylglycerophosphate (PGP). Sixth, phosphatidylglycerophosphatase and protein-tyrosine phosphatase dephosphorylates PGP to form phosphatidylglycerol (PG). Last, cardiolipin synthase catalyzes the synthesis of cardiolipin by transferring a phosphatidyl group from a second CDP-diacylglycerol to PG. It requires a divalent metal cation cofactor.

## References
PMID 3027100, PMID 3755721, PMID 3015943, PMID 1721057, PMID 16682971, PMID 16141072